Pathway: Carbon metabolism - Kurthia zopfii
KEGG pathway kzo01200
Organism: Kurthia zopfii (Prokaryotes > Bacteria > Bacilli > Kurthia)
Derived from the reference map by orthology, which does not show that the pathway is active here.
Class: Pathway map

Citrate cycle (TCA cycle, Krebs cycle) (module M00009, complete in this genome):
1) Acetyl-CoA + Oxaloacetate <=> Citrate. Citrate + CoA <=> Acetyl-CoA + H2O + Oxaloacetate (R00351, EC 2.3.3.1, 2.3.3.5). Catalysed by citrate synthase: citZ (NCTC404_02840).
2) Citrate => Isocitrate. Citrate <=> cis-Aconitate + H2O (R01325, EC 4.2.1.3). Catalysed by aconitate hydratase: citB (NCTC404_02148). Then: Isocitrate <=> cis-Aconitate + H2O (R01900, EC 4.2.1.3). Catalysed by aconitate hydratase: citB. Alternatively: Citrate <=> Isocitrate (R01324, EC 4.2.1.3). Catalysed by aconitate hydratase: citB.
3) Isocitrate => 2-Oxoglutarate. Isocitrate + NADP+ <=> Oxalosuccinate + NADPH + H+ (R01899, EC 1.1.1.42). Catalysed by isocitrate dehydrogenase: icd (NCTC404_02839). Then: Oxalosuccinate <=> 2-Oxoglutarate + CO2 (R00268, EC 1.1.1.42). Catalysed by isocitrate dehydrogenase: icd. Alternatively: Isocitrate + NADP+ <=> 2-Oxoglutarate + CO2 + NADPH + H+ (R00267, EC 1.1.1.42). Catalysed by isocitrate dehydrogenase: icd.
4) 2-Oxoglutarate + Enzyme N6-(lipoyl)lysine => [Dihydrolipoyllysine-residue succinyltransferase] S-succinyldihydrolipoyllysine. 2-Oxoglutarate + Thiamin diphosphate <=> 3-Carboxy-1-hydroxypropyl-ThPP + CO2 (R00621, EC 1.2.4.2). Catalysed by 2-oxoglutarate dehydrogenase E1 component: odhA (NCTC404_01899). Then: 3-Carboxy-1-hydroxypropyl-ThPP + Enzyme N6-(lipoyl)lysine <=> [Dihydrolipoyllysine-residue succinyltransferase] S-succinyldihydrolipoyllysine + Thiamin diphosphate (R03316, EC 1.2.4.2). Catalysed by 2-oxoglutarate dehydrogenase E1 component: odhA. Alternatively: 2-Oxoglutarate + Enzyme N6-(lipoyl)lysine <=> [Dihydrolipoyllysine-residue succinyltransferase] S-succinyldihydrolipoyllysine + CO2 (R01700, EC 1.2.4.2). Catalysed by 2-oxoglutarate dehydrogenase E1 component: odhA.
5) [Dihydrolipoyllysine-residue succinyltransferase] S-succinyldihydrolipoyllysine => Succinyl-CoA + Enzyme N6-(dihydrolipoyl)lysine. Succinyl-CoA + Enzyme N6-(dihydrolipoyl)lysine <=> CoA + [Dihydrolipoyllysine-residue succinyltransferase] S-succinyldihydrolipoyllysine (R02570, EC 2.3.1.61). Catalysed by 2-oxoglutarate dehydrogenase E2 component (dihydrolipoamide succinyltransferase): odhB_1 (NCTC404_01900).
6) Enzyme N6-(dihydrolipoyl)lysine => Enzyme N6-(lipoyl)lysine. Enzyme N6-(dihydrolipoyl)lysine + NAD+ <=> Enzyme N6-(lipoyl)lysine + NADH + H+ (R07618, EC 1.8.1.4). Catalysed by dihydrolipoyl dehydrogenase: pdhD (NCTC404_00191), lpd (NCTC404_02396), merA (NCTC404_02824).
* Alternative to steps 4-5: 2-Oxoglutarate <=> Succinyl-CoA. 2 Reduced ferredoxin + Succinyl-CoA + CO2 + 2 H+ <=> 2 Oxidized ferredoxin + 2-Oxoglutarate + CoA (R01197, EC 1.2.7.11, 1.2.7.3). Catalysed by 2-oxoglutarate/2-oxoacid ferredoxin oxidoreductase subunit alpha: porA (NCTC404_03096); 2-oxoglutarate/2-oxoacid ferredoxin oxidoreductase subunit beta: porB (NCTC404_03095).
7) Succinyl-CoA <=> Succinate. ATP + Succinate + CoA <=> ADP + Orthophosphate + Succinyl-CoA (R00405, EC 6.2.1.5). Catalysed by succinyl-CoA synthetase alpha subunit: sucD (NCTC404_00071); succinyl-CoA synthetase beta subunit: sucC_1 (NCTC404_00072), sucC_2 (NCTC404_00074). Alternatively: Succinyl-CoA + Acetate <=> Acetyl-CoA + Succinate (R10343, EC 2.8.3.18). Catalysed by succinyl-CoA:acetate CoA-transferase: scpC_1 (NCTC404_01151), scpC_2 (NCTC404_02016).
8) Succinate <=> Fumarate. Quinone + Succinate <=> Hydroquinone + Fumarate (R02164, EC 1.3.5.1). Catalysed by succinate dehydrogenase flavoprotein subunit: frdA (NCTC404_02736); succinate dehydrogenase iron-sulfur subunit: frdB (NCTC404_02735); succinate dehydrogenase cytochrome b subunit: sdhC (NCTC404_02737).
9) Fumarate <=> (S)-Malate. (S)-Malate <=> Fumarate + H2O (R01082, EC 4.2.1.2). Catalysed by fumarate hydratase, class I: ttdB (NCTC404_01338); fumarate hydratase, class II: fumC (NCTC404_01093).
10) (S)-Malate => Oxaloacetate. (S)-Malate + NAD+ <=> Oxaloacetate + NADH + H+ (R00342, EC 1.1.1.37). Catalysed by malate dehydrogenase: mdh_1 (NCTC404_02037), mdh_2 (NCTC404_02838). Alternatively: (S)-Malate + Quinone <=> Oxaloacetate + Hydroquinone (R00361, EC 1.1.5.4). Catalysed by malate dehydrogenase (quinone): mqo1 (NCTC404_02684).

Glycolysis, core module involving three-carbon compounds (module M00002, complete in this genome):
1) Glycerone phosphate <=> D-Glyceraldehyde 3-phosphate. D-Glyceraldehyde 3-phosphate <=> Glycerone phosphate (R01015, EC 5.3.1.1). Catalysed by triosephosphate isomerase (TIM): tpiA (NCTC404_01501).
2) D-Glyceraldehyde 3-phosphate <=> 3-Phospho-D-glyceroyl phosphate. D-Glyceraldehyde 3-phosphate + Orthophosphate + NAD+ <=> 3-Phospho-D-glyceroyl phosphate + NADH + H+ (R01061, EC 1.2.1.12, 1.2.1.59). Catalysed by glyceraldehyde 3-phosphate dehydrogenase (phosphorylating): gap (NCTC404_01499); glyceraldehyde-3-phosphate dehydrogenase (NAD(P)+) (phosphorylating): gapB_1 (NCTC404_02044), gapB_2 (NCTC404_02831). Alternatively: D-Glyceraldehyde 3-phosphate + Orthophosphate + NADP+ <=> 3-Phospho-D-glyceroyl phosphate + NADPH + H+ (R01063, EC 1.2.1.59). Catalysed by glyceraldehyde-3-phosphate dehydrogenase (NAD(P)+) (phosphorylating): gapB_1, gapB_2.
3) 3-Phospho-D-glyceroyl phosphate <=> 3-Phospho-D-glycerate. ATP + 3-Phospho-D-glycerate <=> ADP + 3-Phospho-D-glyceroyl phosphate (R01512, EC 2.7.2.3). Catalysed by phosphoglycerate kinase: pgk (NCTC404_01500).
4) 3-Phospho-D-glycerate <=> 2-Phospho-D-glycerate. 2-Phospho-D-glycerate <=> 3-Phospho-D-glycerate (R01518, EC 5.4.2.11, 5.4.2.12). Catalysed by 2,3-bisphosphoglycerate-dependent phosphoglycerate mutase: NCTC404_01029; 2,3-bisphosphoglycerate-independent phosphoglycerate mutase: gpmI (NCTC404_01502).
5) 2-Phospho-D-glycerate <=> Phosphoenolpyruvate. 2-Phospho-D-glycerate <=> Phosphoenolpyruvate + H2O (R00658, EC 4.2.1.11). Catalysed by enolase 1/2/3: eno (NCTC404_01503).
6) Phosphoenolpyruvate => Pyruvate. ATP + Pyruvate <=> ADP + Phosphoenolpyruvate (R00200, EC 2.7.1.40). Catalysed by pyruvate kinase: pyk (NCTC404_02842).

Pentose phosphate pathway, non-oxidative phase, fructose-6P => ribose-5P (module M00007, complete in this genome):
1) D-Fructose 6-phosphate + D-Glyceraldehyde 3-phosphate <=> D-Erythrose 4-phosphate + D-Xylulose 5-phosphate (R01067, EC 2.2.1.1). Catalysed by transketolase: tkt (NCTC404_01646).
2) D-Erythrose 4-phosphate + D-Fructose 6-phosphate <=> Sedoheptulose 7-phosphate + D-Glyceraldehyde 3-phosphate. Sedoheptulose 7-phosphate + D-Glyceraldehyde 3-phosphate <=> D-Erythrose 4-phosphate + D-Fructose 6-phosphate (R08575, EC 2.2.1.2). Catalysed by transaldolase: tal (NCTC404_00470).
3) Sedoheptulose 7-phosphate + D-Glyceraldehyde 3-phosphate <=> D-Ribose 5-phosphate + D-Xylulose 5-phosphate (R01641, EC 2.2.1.1). Catalysed by transketolase: tkt.
4) D-Xylulose 5-phosphate <=> D-Ribulose 5-phosphate. D-Ribulose 5-phosphate <=> D-Xylulose 5-phosphate (R01529, EC 5.1.3.1). Catalysed by ribulose-phosphate 3-epimerase: rpe (NCTC404_00102).
5) D-Ribulose 5-phosphate <=> D-Ribose 5-phosphate. D-Ribose 5-phosphate <=> D-Ribulose 5-phosphate (R01056, EC 5.3.1.6). Catalysed by ribose 5-phosphate isomerase B: rpiB (NCTC404_00454).

Glyoxylate cycle (module M00012, complete in this genome):
1) Acetyl-CoA + Oxaloacetate <=> Citrate. Reaction R00351 (citZ), as in step 1 of module M00009.
2) Citrate => cis-Aconitate. Reaction R01325 (citB), as in step 2 of module M00009.
3) cis-Aconitate => Isocitrate. Reaction R01900 (citB), as in step 2 of module M00009.
4) Isocitrate => Glyoxylate. Isocitrate <=> Succinate + Glyoxylate (R00479, EC 4.1.3.1). Catalysed by isocitrate/methylisocitrate lyase: aceA (NCTC404_00203).
5) Acetyl-CoA + Glyoxylate <=> (S)-Malate. (S)-Malate + CoA <=> Acetyl-CoA + H2O + Glyoxylate (R00472, EC 2.3.3.9). Catalysed by malate synthase: aceB (NCTC404_00202).
6) (S)-Malate <=> Oxaloacetate. Reaction R00342 (mdh_1, mdh_2), as in step 10 of module M00009.

Glycine cleavage system (module M00621, complete in this genome):
1) Glycine + Lipoylprotein <=> [Protein]-S8-aminomethyldihydrolipoyllysine + CO2 (R03425, EC 1.4.4.2). Catalysed by glycine cleavage system P protein (glycine dehydrogenase) subunit 1: gcvPA (NCTC404_02433); glycine cleavage system P protein (glycine dehydrogenase) subunit 2: gcvPB (NCTC404_02432).
2) [Protein]-S8-aminomethyldihydrolipoyllysine + Tetrahydrofolate <=> Dihydrolipoylprotein + 5,10-Methylenetetrahydrofolate + Ammonia (R04125, EC 2.1.2.10). Catalysed by glycine cleavage system T protein (aminomethyltransferase): gcvT (NCTC404_02434).
3) Dihydrolipoylprotein => Lipoylprotein. Dihydrolipoylprotein + NAD+ <=> Lipoylprotein + NADH + H+ (R03815, EC 1.8.1.4). Catalysed by dihydrolipoyl dehydrogenase: pdhD, lpd, merA.
4) From the substrate of step 2: Glycine + Tetrahydrofolate => Ammonia + 5,10-Methylenetetrahydrofolate. Glycine + Tetrahydrofolate + NAD+ <=> 5,10-Methylenetetrahydrofolate + Ammonia + CO2 + NADH + H+ (R01221, EC 1.4.1.27). Catalysed by glycine cleavage system P protein (glycine dehydrogenase) subunit 1: gcvPA; glycine cleavage system P protein (glycine dehydrogenase) subunit 2: gcvPB; dihydrolipoyl dehydrogenase: pdhD, lpd, merA; glycine cleavage system T protein (aminomethyltransferase): gcvT; glycine cleavage system H protein: gcvH (NCTC404_01598).

Cysteine biosynthesis, serine => cysteine (module M00021, complete in this genome):
1) L-Serine => O-Acetyl-L-serine. L-Serine + Acetyl-CoA <=> O-Acetyl-L-serine + CoA (R00586, EC 2.3.1.30). Catalysed by serine O-acetyltransferase: cysE (NCTC404_01752).
2) O-Acetyl-L-serine + Hydrogen sulfide => L-Cysteine. O-Acetyl-L-serine + Hydrogen sulfide <=> L-Cysteine + Acetate (R00897, EC 2.5.1.47). Catalysed by cysteine synthase: cysK (NCTC404_00692).

Reductive pentose phosphate cycle (Calvin cycle) (module M00165, partly present):
1) CO2 + D-Ribulose 1,5-bisphosphate => 3-Phospho-D-glycerate. Reaction R00024. No gene is listed for this step.
2) 3-Phospho-D-glycerate <=> 3-Phospho-D-glyceroyl phosphate. Reaction R01512 (pgk), as in step 3 of module M00002.
3) 3-Phospho-D-glyceroyl phosphate <=> D-Glyceraldehyde 3-phosphate. Reaction R01061 (gap, gapB_1, gapB_2), as in step 2 of module M00002. Alternatively: Reaction R01063 (gapB_1, gapB_2), as in step 2 of module M00002.
4) D-Glyceraldehyde 3-phosphate <=> Glycerone phosphate. Reaction R01015 (tpiA), as in step 1 of module M00002.
5) D-Glyceraldehyde 3-phosphate + Glycerone phosphate <=> D-Fructose 1,6-bisphosphate. D-Fructose 1,6-bisphosphate <=> Glycerone phosphate + D-Glyceraldehyde 3-phosphate (R01068, EC 4.1.2.13). Catalysed by fructose-bisphosphate aldolase, class II: fbaA (NCTC404_00471).
6) D-Fructose 1,6-bisphosphate => D-Fructose 6-phosphate. D-Fructose 1,6-bisphosphate + H2O <=> D-Fructose 6-phosphate + Orthophosphate (R00762, EC 3.1.3.11). Catalysed by fructose-1,6-bisphosphatase II: glpX (NCTC404_00468).
7) D-Fructose 6-phosphate + D-Glyceraldehyde 3-phosphate <=> D-Erythrose 4-phosphate + D-Xylulose 5-phosphate. Reaction R01067 (tkt), as in step 1 of module M00007.
8) D-Erythrose 4-phosphate + Glycerone phosphate => Sedoheptulose 1,7-bisphosphate. Sedoheptulose 1,7-bisphosphate <=> Glycerone phosphate + D-Erythrose 4-phosphate (R01829, EC 4.1.2.13). Catalysed by fructose-bisphosphate aldolase, class II: fbaA.
9) From the product of step 7: D-Erythrose 4-phosphate + D-Fructose 6-phosphate <=> Sedoheptulose 7-phosphate + D-Glyceraldehyde 3-phosphate. Reaction R08575 (tal), as in step 2 of module M00007.
10) From the product of step 8: Sedoheptulose 1,7-bisphosphate => Sedoheptulose 7-phosphate. Reaction R01845. No gene is listed for this step.
11) Sedoheptulose 7-phosphate + D-Glyceraldehyde 3-phosphate <=> D-Ribose 5-phosphate + D-Xylulose 5-phosphate. Reaction R01641 (tkt), as in step 3 of module M00007.
12) D-Ribose 5-phosphate <=> D-Ribulose 5-phosphate. Reaction R01056 (rpiB), as in step 5 of module M00007.
13) From the product of step 11: D-Xylulose 5-phosphate <=> D-Ribulose 5-phosphate. Reaction R01529 (rpe), as in step 4 of module M00007.
14) D-Ribulose 5-phosphate => D-Ribulose 1,5-bisphosphate. Reaction R01523. No gene is listed for this step.

Reductive citrate cycle (Arnon-Buchanan cycle) (module M00173, partly present):
1) Acetyl-CoA <=> Pyruvate. 2 Reduced ferredoxin + Acetyl-CoA + CO2 + 2 H+ <=> 2 Oxidized ferredoxin + Pyruvate + CoA (R01196, EC 1.2.7.11). Catalysed by 2-oxoglutarate/2-oxoacid ferredoxin oxidoreductase subunit alpha: porA; 2-oxoglutarate/2-oxoacid ferredoxin oxidoreductase subunit beta: porB.
2) Pyruvate => Phosphoenolpyruvate. Reaction R00199 or R00206. No gene is listed for this step.
3) Phosphoenolpyruvate => Oxaloacetate. Reaction R00345. No gene is listed for this step.
* Alternative to steps 2-3: Pyruvate => Oxaloacetate. ATP + Pyruvate + HCO3- <=> ADP + Orthophosphate + Oxaloacetate (R00344, EC 6.4.1.1). Catalysed by pyruvate carboxylase: cfiB (NCTC404_00174).
4) Oxaloacetate <=> (S)-Malate. Reaction R00342 (mdh_1, mdh_2), as in step 10 of module M00009.
5) (S)-Malate <=> Fumarate. Reaction R01082 (ttdB, fumC), as in step 9 of module M00009.
6) Fumarate <=> Succinate. Reaction R02164 (frdA, frdB, sdhC), as in step 8 of module M00009.
7) Succinate <=> Succinyl-CoA. Reaction R00405 (sucD, sucC_1, sucC_2), as in step 7 of module M00009.
8) Succinyl-CoA <=> 2-Oxoglutarate. Reaction R01197 (porA, porB), as in the alternative to steps 4-5 of module M00009.
9) 2-Oxoglutarate <=> Isocitrate. Reaction R00267 (icd), as in step 3 of module M00009.
10) Isocitrate => cis-Aconitate. Reaction R01900 (citB), as in step 2 of module M00009.
11) cis-Aconitate => Citrate. Reaction R01325 (citB), as in step 2 of module M00009.
12) Citrate => (3S)-Citryl-CoA. Reaction R01322. No gene is listed for this step.
13) (3S)-Citryl-CoA => Oxaloacetate + Acetyl-CoA. Reaction R00354. No gene is listed for this step.

Propanoyl-CoA metabolism, propanoyl-CoA => succinyl-CoA (module M00741, partly present):
1) Propanoyl-CoA => (S)-Methylmalonyl-CoA. ATP + Propanoyl-CoA + HCO3- <=> ADP + Orthophosphate + (S)-Methylmalonyl-CoA (R01859, EC 6.4.1.3). Catalysed by propionyl-CoA carboxylase beta subunit: NCTC404_02384.
2) (S)-Methylmalonyl-CoA => (R)-Methylmalonyl-CoA. (R)-Methylmalonyl-CoA <=> (S)-Methylmalonyl-CoA (R02765, EC 5.1.99.1). Catalysed by methylmalonyl-CoA/ethylmalonyl-CoA epimerase: gloA (NCTC404_02385).
3) (R)-Methylmalonyl-CoA <=> Succinyl-CoA (R00833, EC 5.4.99.2). Catalysed by methylmalonyl-CoA mutase: mutB (NCTC404_02391), mutA (NCTC404_02392).

Serine biosynthesis, glycerate-3P => serine (module M00020, partly present):
1) 3-Phospho-D-glycerate => 3-Phosphonooxypyruvate. 3-Phospho-D-glycerate + NAD+ <=> 3-Phosphonooxypyruvate + NADH + H+ (R01513, EC 1.1.1.95). Catalysed by D-3-phosphoglycerate dehydrogenase / 2-oxoglutarate reductase: serA (NCTC404_01423), hprA (NCTC404_01747).
2) 3-Phosphonooxypyruvate => O-Phospho-L-serine. Reaction R04173. No gene is listed for this step.
3) O-Phospho-L-serine => L-Serine. O-Phospho-L-serine + H2O <=> L-Serine + Orthophosphate (R00582, EC 3.1.3.3). Catalysed by phosphoserine phosphatase: yjjG (NCTC404_01422).

Further reactions:
* Acetyl-CoA => Malonyl-CoA. ATP + Acetyl-CoA + HCO3- <=> ADP + Orthophosphate + Malonyl-CoA (R00742, EC 6.4.1.2). Catalysed by acetyl-CoA carboxylase, biotin carboxylase subunit: accC (NCTC404_02412); acetyl-CoA carboxylase carboxyl transferase subunit alpha: accA (NCTC404_02844); acetyl-CoA carboxylase carboxyl transferase subunit beta: accD (NCTC404_02845); acetyl-CoA carboxylase biotin carboxyl carrier protein: accB (NCTC404_02413).
* (S)-3-Hydroxybutanoyl-CoA <=> Acetoacetyl-CoA. (S)-3-Hydroxybutanoyl-CoA + NAD+ <=> Acetoacetyl-CoA + NADH + H+ (R01975, EC 1.1.1.35). Catalysed by 3-hydroxyacyl-CoA dehydrogenase: NCTC404_01593.
* Acetoacetyl-CoA <=> Acetyl-CoA. 2 Acetyl-CoA <=> CoA + Acetoacetyl-CoA (R00238, EC 2.3.1.9). Catalysed by acetyl-CoA C-acetyltransferase: thlA_1 (NCTC404_00488).
* (R)-3-Hydroxybutanoyl-CoA <=> Crotonoyl-CoA. (R)-3-Hydroxybutanoyl-CoA <=> Crotonoyl-CoA + H2O (R03027, EC 4.2.1.55). Catalysed by 3-hydroxybutyryl-CoA dehydratase: phaJ_1 (NCTC404_02038), phaJ_2 (NCTC404_02837).
* (2S)-Ethylmalonyl-CoA <=> (2R)-Ethylmalonyl-CoA (R09979, EC 5.1.99.1). Catalysed by methylmalonyl-CoA/ethylmalonyl-CoA epimerase: gloA.
* D-Fructose 6-phosphate => D-Fructose 1,6-bisphosphate. ATP + D-Fructose 6-phosphate <=> ADP + D-Fructose 1,6-bisphosphate (R00756, EC 2.7.1.11). Catalysed by 6-phosphofructokinase 1: pfkA (NCTC404_02843).
* Hydrogen peroxide => Oxygen. 2 Hydrogen peroxide <=> Oxygen + 2 H2O (R00009, EC 1.11.1.6). Catalysed by catalase: katA (NCTC404_00624).
* Glycine => L-Serine. 5,10-Methylenetetrahydrofolate + Glycine + H2O <=> Tetrahydrofolate + L-Serine (R00945, EC 2.1.2.1). Catalysed by glycine hydroxymethyltransferase: glyA (NCTC404_00452).
* (S)-Malate <=> Pyruvate. (S)-Malate + NAD+ <=> Pyruvate + CO2 + NADH + H+ (R00214, EC 1.1.1.38). Catalysed by malate dehydrogenase (oxaloacetate-decarboxylating): maeB (NCTC404_01253).
* Acetate => Acetyl-CoA. ATP + Acetate + CoA <=> AMP + Diphosphate + Acetyl-CoA (R00235, EC 6.2.1.1). Catalysed by acetyl-CoA synthetase: bclA_2 (NCTC404_02867), acsA (NCTC404_02887).
* Formate + Tetrahydrofolate => 10-Formyltetrahydrofolate. Tetrahydrofolate + Formate + ATP <=> ADP + Orthophosphate + 10-Formyltetrahydrofolate (R00943, EC 6.3.4.3). Catalysed by formate--tetrahydrofolate ligase: fhs (NCTC404_01817).
* 10-Formyltetrahydrofolate => 5,10-Methenyltetrahydrofolate. 5,10-Methenyltetrahydrofolate + H2O <=> 10-Formyltetrahydrofolate + H+ (R01655, EC 3.5.4.9). Catalysed by methylenetetrahydrofolate dehydrogenase (NADP+) / methenyltetrahydrofolate cyclohydrolase: folD (NCTC404_02409).
* 5,10-Methenyltetrahydrofolate => 5,10-Methylenetetrahydrofolate. 5,10-Methylenetetrahydrofolate + NADP+ <=> 5,10-Methenyltetrahydrofolate + NADPH (R01220, EC 1.5.1.5). Catalysed by methylenetetrahydrofolate dehydrogenase (NADP+) / methenyltetrahydrofolate cyclohydrolase: folD.
* Oxaloacetate => Phosphoenolpyruvate. ATP + Oxaloacetate <=> ADP + Phosphoenolpyruvate + CO2 (R00341, EC 4.1.1.49). Catalysed by phosphoenolpyruvate carboxykinase (ATP): pckA (NCTC404_02947).
* D-Ribose 5-phosphate <=> 5-Phospho-alpha-D-ribose 1-diphosphate. ATP + D-Ribose 5-phosphate <=> AMP + 5-Phospho-alpha-D-ribose 1-diphosphate (R01049, EC 2.7.6.1). Catalysed by ribose-phosphate pyrophosphokinase: prs (NCTC404_00709).
* (Z)-But-2-ene-1,2,3-tricarboxylate <=> (2S,3R)-3-Hydroxybutane-1,2,3-tricarboxylate. (2S,3R)-3-Hydroxybutane-1,2,3-tricarboxylate <=> (Z)-But-2-ene-1,2,3-tricarboxylate + H2O (R04425, EC 4.2.1.99). Catalysed by aconitate hydratase A / 2-methylisocitrate dehydratase: citB.
* Pyruvate => Acetyl-CoA. Pyruvate + CoA + NAD+ <=> Acetyl-CoA + CO2 + NADH + H+ (R00209, EC 1.2.1.104). Catalysed by pyruvate dehydrogenase E1 component subunit alpha: pdhA (NCTC404_00194); pyruvate dehydrogenase E1 component subunit beta: pdhB (NCTC404_00193); dihydrolipoyl dehydrogenase: pdhD, lpd, merA; pyruvate dehydrogenase E2 component (dihydrolipoyllysine-residue acetyltransferase): pdhC_1 (NCTC404_00192).
* (S)-3-Hydroxybutanoyl-CoA <=> Acetoacetyl-CoA. (S)-3-Hydroxybutanoyl-CoA + NADP+ <=> Acetoacetyl-CoA + NADPH + H+ (R01976, EC 1.1.1.157). Catalysed by 3-hydroxybutyryl-CoA dehydrogenase: fadB2 (NCTC404_00487), paaH (NCTC404_01024).
* 2-Oxoglutarate => Succinyl-CoA. 2-Oxoglutarate + CoA + NAD+ <=> Succinyl-CoA + CO2 + NADH + H+ (R08549, EC 1.2.1.105). Catalysed by 2-oxoglutarate dehydrogenase E1 component: odhA; dihydrolipoyl dehydrogenase: pdhD, lpd, merA; 2-oxoglutarate dehydrogenase E2 component (dihydrolipoamide succinyltransferase): odhB_1.
* L-Serine => Ammonia + Pyruvate. L-Serine <=> Pyruvate + Ammonia (R00220, EC 4.3.1.17, 4.3.1.19). Catalysed by L-serine dehydratase: sdhA (NCTC404_00096), sdhB (NCTC404_00097); threonine dehydratase: ilvA (NCTC404_00544).
* Formate => CO2. Formate + NAD+ <=> H+ + CO2 + NADH (R00519, EC 1.17.1.9). Catalysed by formate dehydrogenase major subunit: NCTC404_00972.

Modules complete in this genome:
* Cysteine biosynthesis, serine => cysteine (M00021)
* Citrate cycle, first carbon oxidation, oxaloacetate => 2-oxoglutarate (M00010)
* Citrate cycle, second carbon oxidation, 2-oxoglutarate => oxaloacetate (M00011)
* Glyoxylate cycle (M00012)
* Glycolysis, core module involving three-carbon compounds (M00002)
* PRPP biosynthesis, ribose-5P => PRPP (M00005)
* Pentose phosphate pathway, non-oxidative phase, fructose-6P => ribose-5P (M00007)
* Citrate cycle (TCA cycle, Krebs cycle) (M00009)
* Glycine cleavage system (M00621)
* Pyruvate oxidation, pyruvate => acetyl-CoA (M00307)
